Pantothenate and coa biosynthesis in Saccharomyces cerevisiae S288C
Subsystem of Model Exported from COBRA Toolbox (hongzhonglu/yeast_GEM_multi_omics_analysis), a genome-scale metabolic model of Saccharomyces cerevisiae S288C. It holds 9 reactions and 10 genes.

1. 2-dehydropantoate 2-reductase (r_0019)
   2-dehydropantoate + H+ + NADPH -> (R)-pantoate + NADP(+)  (cytoplasm)
   Genes: PAN5

2. pantothenate synthase (r_0843)
   (R)-pantoate + ATP + beta-alanine -> (R)-pantothenate + AMP + diphosphate + H+  (cytoplasm)
   Genes: PAN6

3. pantothenate kinase (r_0842)
   (R)-pantothenate + ATP -> (R)-4'-phosphopantothenic acid + ADP + H+  (cytoplasm)
   Genes: CAB1

4. phosphopantothenate-cysteine ligase (r_0905)
   (R)-4'-phosphopantothenic acid + CTP + L-cysteine -> CMP + diphosphate + H+ + N-[(R)-4-phosphonopantothenoyl]-L-cysteine  (cytoplasm)
   Genes: CAB2

5. phosphopantothenoylcysteine decarboxylase (r_0906)
   H+ + N-[(R)-4-phosphonopantothenoyl]-L-cysteine -> CO2 + pantetheine 4'-phosphate  (cytoplasm)
   Genes: CAB3 and SIS2 and VHS3

6. pantetheine-phosphate adenylyltransferase (r_0841)
   ATP + H+ + pantetheine 4'-phosphate -> 3'-dephospho-CoA + diphosphate  (cytoplasm)
   Genes: CAB4

7. dephospho-CoA kinase (r_1736)
   3'-dephospho-CoA + ATP -> ADP + CoA + H+  (cytoplasm)
   Genes: CAB5

8. 3-methyl-2-oxobutanoate hydroxymethyltransferase (r_0063)
   3-methyl-2-oxobutanoate + 5,10-methylenetetrahydrofolate + H2O -> 2-dehydropantoate + THF  (cytoplasm)
   Genes: ECM31

9. panthetheine-phosphate adenylyltransferase (r_1997)
   ATP + H+ + pantetheine 4'-phosphate -> 3'-dephospho-CoA + diphosphate  (cytoplasm)

Genes: PAN5, ECM31, CAB4, CAB1, PAN6, CAB2, CAB3, SIS2, VHS3, CAB5